One subsystem of Path2Models BMID000000141713, a genome-scale metabolic model of Ureaplasma urealyticum serovar 10 (strain ATCC 33699 / Western): 11 reactions and 8 genes.
The model assigns no subsystems; reactions are grouped by the KEGG pathway of their KEGG reaction, so a group may be only a fragment of its pathway. Arrows are two-way because the pipeline did not curate directions.

- D-fructofuranose 1,6-bisphosphate(4-) <=> D-glyceraldehyde 3-phosphate + glycerone phosphate in the intracellular. D-fructose-1,6-bisphosphate D-glyceraldehyde-3-phosphate-lyase (glycerone-phosphate-forming) (EC 4.1.2.13), encoded by UUR10_0701.
- glycerone phosphate <=> D-glyceraldehyde 3-phosphate in the intracellular. D-glyceraldehyde-3-phosphate aldose-ketose-isomerase (EC 5.3.1.1), encoded by UUR10_0172.
- H2O + NADP(+) + D-glyceraldehyde 3-phosphate <=> 2 H(+) + 3-phospho-D-glycerate + NADPH in the intracellular. D-glyceraldehyde 3-phosphate:NADP+ oxidoreductase (EC 1.2.1.9), encoded by UUR10_0371.
- 3-phospho-D-glycerate <=> 2-phospho-D-glycerate in the intracellular. 2-Phospho-D-glycerate 2,3-phosphomutase (EC 5.4.2.1, 5.4.2.4), encoded by UUR10_0173.
- H2O + phosphoenolpyruvate <=> 2-phospho-D-glycerate in the intracellular. 2-phospho-D-glycerate hydro-lyase (phosphoenolpyruvate-forming) (EC 4.2.1.11), encoded by UUR10_0175.
- 3-phosphonato-D-glyceroyl phosphate(4-) + ADP <=> 3-phospho-D-glycerate + ATP in the intracellular. ATP:3-phospho-D-glycerate 1-phosphotransferase (EC 2.7.2.3), encoded by UUR10_0277.
- 2 H(+) + 3-phospho-D-glycerate + 2 reduced ferredoxin <=> 2 oxidized ferredoxin + H2O + D-glyceraldehyde 3-phosphate in the intracellular. D-glyceraldehyde-3-phosphate:ferredoxin oxidoreductase (EC 1.2.7.5, 1.2.7.6), encoded by UUR10_0371.
- pyruvate + ATP <=> H(+) + ADP + phosphoenolpyruvate in the intracellular. ATP:pyruvate 2-O-phosphotransferase (EC 2.7.1.40), encoded by UUR10_0177.
- H(+) + D-fructofuranose 1,6-bisphosphate(4-) + ADP <=> ATP + beta-D-fructofuranose 6-phosphate(2-) in the intracellular. ATP:D-fructose-6-phosphate 1-phosphotransferase (EC 2.7.1.11), encoded by UUR10_0176.
- H2O + D-fructofuranose 1,6-bisphosphate(4-) <=> beta-D-fructofuranose 6-phosphate(2-) + phosphate in the intracellular. D-Fructose-1,6-bisphosphate 1-phosphohydrolase (EC 3.1.3.11), encoded by UUR10_0176.
- H(+) + AMP + D-fructofuranose 1,6-bisphosphate(4-) <=> ADP + beta-D-fructofuranose 6-phosphate(2-) in the intracellular. ADP:D-fructose-6-phosphate 1-phosphotransferase (EC 2.7.1.146), encoded by UUR10_0176.

Genes: UUR10_0701, UUR10_0177, UUR10_0175, UUR10_0173, UUR10_0172, UUR10_0176, UUR10_0277, UUR10_0371

Subsystem: Glycolysis / Gluconeogenesis